Acidaminococcus fermentans DSM 20731 (complicatedZ/CGP): Heme synthesis
Organism: Acidaminococcus fermentans DSM 20731
6 reactions and 6 genes.
The model file names no subsystems; reactions are grouped by the subsystem or pathway that their identifiers have in BiGG, VMH, KEGG or MetaCyc, so a group may be only a fragment of its pathway.

- Coproporphyrinogen III + 2 H+ + O2 => 2 CO2 + 2 H2O + Protoporphyrinogen IX in the cytosol. Coproporphyrinogen Oxidase (O2 Required) (EC 1.3.3.3), encoded by g.2555.peg.1600. Rhea 18260; KEGG R03220; MetaNetX MNXR96880.
- 3 O2 + 2 Protoporphyrinogen IX => 6 H2O + 2 Protoporphyrin in the cytosol. protoporphyrin hydrolase (EC 1.3.3.4), encoded by Bacillus_subtilis_B_1__.RAST.CDS.1681. MetaNetX MNXR69777.
- Fe2+ + Protoporphyrin => 2 H+ + Protoheme in the cytosol. Ferrochelatase, Cytosol, encoded by DJ41_RS08030. MetaNetX MNXR70157.
- H2O + 4 Porphobilinogen => Hydroxymethylbilane + 4 Ammonium in the cytosol. Hydroxymethylbilane Synthase (EC 2.5.1.61, 4.3.1.8), encoded by g.2555.peg.1978. Rhea 13188; KEGG R00084; MetaNetX MNXR100658.
- UroporphyrinogenI + 4 H+ => 4 CO2 + Coproporphyrinogen I in the cytosol. uroporphyrinogen decarboxylase (uroporphyrinogen I) (EC 4.1.1.37), encoded by DJ41_RS15085. MetaNetX MNXR5289.
- 2 H+ + NADH + O2 + Precorrin 3 A => H2O + NAD+ + Precorrin 3B in the cytosol. precorrin-3A,NADH:oxygen oxidoreductase (20-hydroxylating), encoded by BN1197_RS13510.

Genes: g.2555.peg.1600, g.2555.peg.1978, DJ41_RS08030, DJ41_RS15085, Bacillus_subtilis_B_1__.RAST.CDS.1681, BN1197_RS13510